One subsystem of Path2Models BMID000000141424, a genome-scale metabolic model of Stigmatella aurantiaca (strain DW4/3-1): 4 reactions and 3 genes.
The model assigns no subsystems; reactions are grouped by the KEGG pathway of their KEGG reaction, so a group may be only a fragment of its pathway. Arrows are two-way because the pipeline did not curate directions.

1. 1-hydroxymethylnaphthalene:NAD+ oxidoreductase, EC 1.1.1.1
   H(+) + NADH(2-) + 1-naphthaldehyde ⇌ (1-naphthyl)methanol + NAD(+)  (intracellular)
   Genes: STAUR_2126 or STAUR_5860
   KEGG R06917

2. (2-naphthyl)methanol:NAD+ oxidoreductase, EC 1.1.1.1, 1.1.1.90
   H(+) + NADH(2-) + 2-naphthaldehyde ⇌ (2-naphthyl)methanol + NAD(+)  (intracellular)
   Genes: STAUR_2126 or STAUR_5860
   KEGG R06927

3. salicylaldehyde:NAD+ oxidoreductase, EC 1.2.1.-, 1.2.1.65
   2 H(+) + NADH(2-) + salicylate ⇌ salicylaldehyde + H2O + NAD(+)  (intracellular)
   KEGG R02941

4. 2-hydroxy-2H-chromene-2-carboxylate---(3E)-4-(2-hydroxyphenyl)-2-oxobut-3-enoate isomerase, EC 5.99.1.4
   2-hydroxychromene-2-carboxylate ⇌ (3E)-4-(2-hydroxyphenyl)-2-oxobut-3-enoate  (intracellular)
   Genes: MetaCyc_GCZI_1356_MONOMER
   KEGG R05137

Genes: STAUR_2126, STAUR_5860, MetaCyc_GCZI_1356_MONOMER

Subsystem: Naphthalene degradation